bin_145 (David-Lee86/min-com-choc): (Kdo)2-lipid A biosynthesis (P. gingivalis)
Organism: an organism or community that the file does not name
6 reactions and 2 genes.

reaction | equation | compartment | EC | gene rule | PMID
RXN-22250 | a palmitoyl-[acp] + α-Kdo-(2->4)-α-Kdo-(2->6)-lipid IVA (P. gingivalis) → P. gingivalis Kdo2-lipid A (penta-acylated, bis-phosphorylated) + a soluble [acyl-carrier protein] | cytosol | - | (bin_145_contig18_62749_63672_+) or (bin_145_contig16_100793_101713_+) | -
RXN-22253 | P. gingivalis Kdo2-lipid A (penta-acylated, bis-phosphorylated) + H2O → P. gingivalis Kdo2-lipid A (penta-acylated, 4'-dephosphorylated) + phosphate | cytosol | - | - | -
RXN-22251 | P. gingivalis Kdo2-lipid A (penta-acylated, 4'-dephosphorylated) + H2O → P. gingivalis Kdo2-lipid A (3-deacylated, 4'-dephosphorylated) + (3R)-3-hydroxyhexadecanoate + H+ | cytosol | - | - | -
RXN-22252 | P. gingivalis Kdo2-lipid A (penta-acylated, 4'-dephosphorylated) + H2O → P. gingivalis Kdo2-lipid A (3'-deacylated, 4'-dephosphorylated) + (3R)-3-hydroxy-13-methyltetradecanoate + H+ | cytosol | - | - | -
RXN-22262 | P. gingivalis Kdo2-lipid A (3'-deacylated, 4'-dephosphorylated) + H2O → P. gingivalis Kdo2-lipid A (3'-deacylated, non-phosphorylated) + phosphate | cytosol | - | - | -
RXN-22273 | P. gingivalis Kdo2-lipid A (penta-acylated, 4'-dephosphorylated) + H2O → P. gingivalis Kdo2-lipid A (penta-acylated, non-phosphorylated) + phosphate | cytosol | - | - | -

Genes: bin_145_contig18_62749_63672_+, bin_145_contig16_100793_101713_+